One subsystem of RPal_CGA009_base (Unsaif/metabolic_modelling_advancements), a genome-scale metabolic model of an organism or community that the file does not name: 3 reactions and 6 genes.
The model file names no subsystems; reactions are grouped by the subsystem or pathway that their identifiers have in BiGG, VMH, KEGG or MetaCyc, so a group may be only a fragment of its pathway.

1. Pyruvate carboxylase, EC 6.4.1.1
   ATP + Bicarbonate + Pyruvate → ADP + H+ + Oxaloacetate + Phosphate  (cytosol)
   Genes: WP_011157013.1 or (WP_011158720.1 and WP_011158998.1)

2. Pyruvate dehydrogenase (dihydrolipoamide dehydrogenase) reversible, EC 1.8.1.4
   NAD+ + Dihydrolipoamide → H+ + NADH + Lipoamide  (cytosol)
   Genes: WP_011155753.1 or WP_011158412.1

3. Oxoglutarate dehydrogenase (lipoamide), EC 1.2.4.2
   2-Oxoglutarate + H+ + Lipoamide ⇌ CO2 + S Succinyldihydrolipoamide  (cytosol)
   Genes: WP_011155757.1

Subsystem: TCA cycle